Vitamin B12 metabolism in Staphylococcus epidermidis NIH08001
Subsystem of AGORA2 Staphylococcus epidermidis NIH08001, a genome-scale metabolic model of Staphylococcus epidermidis NIH08001, version 2.01. It holds 11 reactions and 7 genes.

- ATP + Cobinamide + proton ⇌ Adenosyl cobinamide + triphosphate(5-) in the cytosol. Cobinamide adenyltransferase (EC 2.5.1.17), no gene assigned. MetaNetX MNXR81868.
- Adenosyl cobinamide + ATP → Adenosyl cobinamide phosphate + ADP + proton in the cytosol. Adenosyl cobinamide kinase (EC 2.7.1.156), encoded by EQW00_RS03080 [WP_002456635.1] or HMPREF1390_RS02495. MetaNetX MNXR81559.
- Adenosyl cobinamide phosphate + GTP + proton → Adenosine-GDP-cobinamide + Diphosphate in the cytosol. Adenosyl cobinamide phosphate guanyltransferase (EC 2.7.1.156), no gene assigned. MetaNetX MNXR356.
- Adenosine-GDP-cobinamide + N1-(alpha-D-ribosyl)-5,6-dimethylbenzimidazole → Adenosylcobalamin + GMP + proton in the cytosol. Adenosylcobalamin 5-phosphate synthase (EC 3.1.3.73), no gene assigned. MetaNetX MNXR81563.
- Adenosyl cobinamide + GTP → Adenosyl cobinamide phosphate + GDP + proton in the cytosol. Adenosyl cobinamide kinase (GTP) (EC 2.7.1.156), encoded by EQW00_RS03080 [WP_002456635.1] or HMPREF1390_RS02495. MetaNetX MNXR85460.
- 2 S-Adenosyl-L-methionine + Coproporphyrinogen III → 2 Carbon dioxide + 2 5-Deoxyadenosine + 2 L-methionine + Protoporphyrinogen IX in the cytosol. Oxygen Independent coproporphyrinogen-III oxidase (EC 1.3.99.22), no gene assigned. MetaNetX MNXR1273.
- N1-(5-Phospho-alpha-D-ribosyl)-5,6-dimethylbenzimidazole + Water → hydrogenphosphate + N1-(alpha-D-ribosyl)-5,6-dimethylbenzimidazole in the cytosol. alpha-ribazole 5-phosphate phosphatase (EC 3.1.3.-), no gene assigned. MetaNetX MNXR4671.
- S-Adenosyl-L-methionine + Uroporphyrinogen III ⇌ S-Adenosyl-L-homocysteine + proton + Precorrin 1 in the cytosol. S adenosyl L methionine uroporphyrinogen III C methyltransferase, encoded by HMPREF1390_RS02760 or HMPREF1390_RS03680. MetaNetX MNXR5475.
- S-Adenosyl-L-methionine + Precorrin 1 ⇌ S-Adenosyl-L-homocysteine + dihydrosirohydrochlorin in the cytosol. S adenosyl L methionine precorrin 1 C methyltransferase, encoded by HMPREF1390_RS02760 or HMPREF1390_RS03680. MetaNetX MNXR6043.
- dihydrosirohydrochlorin + Nicotinamide adenine dinucleotide → proton + Nicotinamide adenine dinucleotide - reduced + sirohydrochlorin in the cytosol. sirohydrochlorin dehydrogenase (NAD) (EC 1.3.1.76, 2.1.1.107), encoded by 1155135.3.1673_2.peg or 1155135.3.1674_1.peg or 1155135.3.1861_2.peg. MetaNetX MNXR69898.
- Fe2+ + sirohydrochlorin → 3 proton + Siroheme in the cytosol. sirohydrochlorin ferrochelatase (EC 2.1.1.107, 1.3.1.76, 4.99.1.4), no gene assigned. MetaNetX MNXR69900.